Reactions with no subsystem in an organism or community that the file does not name (part 2 of 3)
Subsystem of C_scindens_ATCC35704 (cumbof/muODE), a genome-scale metabolic model of an organism or community that the file does not name. It holds 380 reactions and 100 genes.

- ATP + Thiamin -> H+ + TPP + AMP in the cytosol. ATP:thiamine diphosphotransferase (EC 2.7.6.2), no gene assigned.
- H2O [cytosol] + ATP [cytosol] + fe3 [extracellular space] -> Phosphate [cytosol] + H+ [cytosol] + ADP [cytosol] + fe3 [cytosol]. ATP phosphohydrolase (ferric-ion-transporting) (EC 3.6.3.30, 7.2.2.e), encoded by CP036170_1_1865 or CP036170_1_2129 or CP036170_1_2639 or CP036170_1_3143 or CP036170_1_84.
- H+ [extracellular space] + Uracil [extracellular space] <-> H+ [cytosol] + Uracil [cytosol]. Uracil permease (EC 2.A.40.-.-), encoded by CP036170_1_692.
- H+ [extracellular space] + Uracil [periplasm] <-> H+ [cytosol] + Uracil [cytosol]. transport of uracil [extraorganism-cytosol](secondary symport), encoded by CP036170_1_692.
- H+ [extracellular space] + Cytidine [extracellular space] <-> H+ [cytosol] + Cytidine [cytosol]. Transport of cytidine, extracellular, encoded by CP036170_1_1231 or CP036170_1_1625 or CP036170_1_405 or CP036170_1_664 or CP036170_1_775 or CP036170_1_910.
- Cytidine [extracellular space] + Na+ [extracellular space] <-> Cytidine [cytosol] + Na+ [cytosol]. cytidine transport in via sodium symport, encoded by CP036170_1_1231 or CP036170_1_1625 or CP036170_1_405 or CP036170_1_664 or CP036170_1_775 or CP036170_1_910.
- H2O + H+ + Cytidine -> NH3 + Uridine in the cytosol. Cytidine aminohydrolase (EC 3.5.4.5), no gene assigned.
- L-Malate [extracellular space] + 2 Na+ [extracellular space] <-> L-Malate [cytosol] + 2 Na+ [cytosol]. Na+/malate symporter, encoded by CP036170_1_428 or CP036170_1_429 or CP036170_1_686.
- 2 H+ [extracellular space] + L-Malate [extracellular space] <-> 2 H+ [cytosol] + L-Malate [cytosol]. Maltose permease MAL31 (EC 2.A.56.-.-), encoded by CP036170_1_428 or CP036170_1_429 or CP036170_1_686.
- H+ [extracellular space] + L-Malate [periplasm] <-> H+ [cytosol] + L-Malate [cytosol]. transport of malate [extraorganism-cytosol](secondary symport) TDT family, encoded by CP036170_1_428 or CP036170_1_429 or CP036170_1_686.
- Phosphate [extracellular space] + 2 Na+ [extracellular space] <-> Phosphate [cytosol] + 2 Na+ [cytosol]. phosphate Na+ symporter, no gene assigned.
- H2O [cytosol] + ATP [cytosol] + BIOT [extracellular space] -> Phosphate [cytosol] + H+ [cytosol] + ADP [cytosol] + BIOT [cytosol]. Biotin ABC transporter, no gene assigned.
- H+ [extracellular space] + L-Phenylalanine [extracellular space] <-> H+ [cytosol] + L-Phenylalanine [cytosol]. PHEt6 (EC 2.A.3.1.-), no gene assigned.
- H+ [extracellular space] + L-Serine [extracellular space] <-> H+ [cytosol] + L-Serine [cytosol]. SERt2 (EC 2.A.42.-.-), no gene assigned.
- Na+ [extracellular space] + L-Serine [extracellular space] <-> L-Serine [cytosol] + Na+ [cytosol]. L-serine via sodium symport (periplasm), no gene assigned.
- Phosphate [extracellular space] + 2 H+ [extracellular space] <-> Phosphate [cytosol] + 2 H+ [cytosol]. Inorganic phosphate transporter (EC 2.A.20.-.-), no gene assigned.
- H+ [extracellular space] + Inosine [extracellular space] <-> H+ [cytosol] + Inosine [cytosol]. INSt2r, encoded by CP036170_1_1231 or CP036170_1_1625 or CP036170_1_405 or CP036170_1_664 or CP036170_1_775 or CP036170_1_910.
- H+ [extracellular space] + Inosine [periplasm] <-> H+ [cytosol] + Inosine [cytosol]. transport of inosine [extraorganism-cytosol](secondary symport), encoded by CP036170_1_1231 or CP036170_1_1625 or CP036170_1_405 or CP036170_1_664 or CP036170_1_775 or CP036170_1_910.
- H+ [extracellular space] + Adenosine [extracellular space] <-> H+ [cytosol] + Adenosine [cytosol]. ADNt2r, encoded by CP036170_1_1231 or CP036170_1_1625 or CP036170_1_405 or CP036170_1_664 or CP036170_1_775 or CP036170_1_910.
- H+ [extracellular space] + Adenosine [periplasm] <-> H+ [cytosol] + Adenosine [cytosol]. transport of adenosine [extraorganism-cytosol](secondary symport), encoded by CP036170_1_1231 or CP036170_1_1625 or CP036170_1_405 or CP036170_1_664 or CP036170_1_775 or CP036170_1_910.
- H+ [extracellular space] + Neu5Ac [extracellular space] <-> H+ [cytosol] + Neu5Ac [cytosol]. N-acetylneuraminate proton symport, encoded by CP036170_1_1977.
- H+ [extracellular space] + Acetate [extracellular space] <-> H+ [cytosol] + Acetate [cytosol]. acetate reversible transport via proton symport (EC 2.A.1.13.-), encoded by CP036170_1_257.
- Na+ [extracellular space] + Acetate [extracellular space] <-> Acetate [cytosol] + Na+ [cytosol]. Na+/Acetate symport (periplasm), encoded by CP036170_1_257.
- H2O [cytosol] + ATP [cytosol] + Fe2+ [extracellular space] -> Phosphate [cytosol] + H+ [cytosol] + ADP [cytosol] + Fe2+ [cytosol]. iron (II) transport via ABC system, encoded by CP036170_1_1865 or CP036170_1_2129 or CP036170_1_2639 or CP036170_1_3143 or CP036170_1_84.
- Fe2+ + Protoporphyrin <-> 2 H+ + Heme in the cytosol. protoheme ferro-lyase (protoporphyrin-forming) (EC 4.98.1.1), no gene assigned.
- H2O [cytosol] + ATP [cytosol] + Heme [cytosol] -> Phosphate [cytosol] + H+ [cytosol] + ADP [cytosol] + Heme [extracellular space]. heme-transporting ATPase (EC 3.6.3.41), no gene assigned.
- H2O [cytosol] + ATP [cytosol] + Heme [extracellular space] -> Phosphate [cytosol] + H+ [cytosol] + ADP [cytosol] + Heme [cytosol]. Heme transport via ABC system, no gene assigned.
- Fe2+ + Sirohydrochlorin -> 2 H+ + Siroheme in the cytosol. S-Adenosyl-L-methionine:uroporphyrin-III C-methyltransferase (EC 4.99.1.4), no gene assigned.
- H+ [extracellular space] + Fe2+ [extracellular space] <-> H+ [cytosol] + Fe2+ [cytosol]. Transport of Fe2+, no gene assigned.
- Phosphoenolpyruvate [cytosol] + D-Fructose [extracellular space] -> Pyruvate [cytosol] + D-fructose-1-phosphate [cytosol]. D-fructose transport via PEP:Pyr PTS, encoded by CP036170_1_2370 or CP036170_1_2392 or CP036170_1_2394.
- H+ [extracellular space] + Pyruvate [extracellular space] <-> H+ [cytosol] + Pyruvate [cytosol]. pyruvate reversible transport via proton symport, no gene assigned.
- 2-Keto-3-deoxy-6-phosphogluconate <-> Pyruvate + Glyceraldehyde3-phosphate in the cytosol. 2-dehydro-3-deoxy-D-gluconate-6-phosphate D-glyceraldehyde-3-phosphate-lyase (EC 4.1.2.55, 4.1.2.14), no gene assigned.
- NAD + D-Lactate <-> H+ + Pyruvate + NADH in the cytosol. (R)-Lactate:NAD+ oxidoreductase (EC 1.1.1.28), no gene assigned.
- L-Glutamine + Glyceraldehyde3-phosphate + D-Ribulose5-phosphate -> 3 H2O + Phosphate + H+ + L-Glutamate + Pyridoxal phosphate in the cytosol. Pyridoxal 5-phosphate synthase (EC 4.3.3.6), no gene assigned.
- H+ [extracellular space] + Glycine [extracellular space] <-> H+ [cytosol] + Glycine [cytosol]. glycine transport in/out via proton symport (EC 2.A.3.1.-), encoded by CP036170_1_1564 or CP036170_1_2720 or CP036170_1_3235.
- Na+ [extracellular space] + Glycine [extracellular space] <-> Glycine [cytosol] + Na+ [cytosol]. glycine transport in via sodium symport (periplasm), encoded by CP036170_1_1564 or CP036170_1_2720 or CP036170_1_3235.
- S-Adenosyl-L-methionine + Glycine <-> H+ + S-Adenosyl-homocysteine + Sarcosine in the cytosol. S-Adenosyl-L-methionine:glycine N-methyltransferase (EC 2.1.1.20), no gene assigned.
- S-Adenosyl-L-methionine + Arterenol <-> H+ + S-Adenosyl-homocysteine + L-Normetanephrine in the cytosol. S-Adenosyl-L-methionine:catechol O-methyltransferase (EC 2.1.1.6), no gene assigned.
- H2O + O2 + Sarcosine -> H2O2 + Glyoxalate + Methanamine in the cytosol. sarcosine:oxygen oxidoreductase (deaminating) (EC 1.4.3.3, 1.4.3.19), no gene assigned.
- Glyoxalate + NADP + CoA <-> NADPH + Oxalyl-CoA in the cytosol. Glyoxylate:NADP+ oxidoreductase (CoA-oxalylating) (EC 1.2.1.17), no gene assigned.
- H+ + Oxalate + Succinyl-CoA <-> Succinate + Oxalyl-CoA in the cytosol. Succinyl-CoA:oxalate CoA-transferase (EC 2.8.3.2), no gene assigned.
- 2 H+ [extracellular space] + Succinate [extracellular space] <-> 2 H+ [cytosol] + Succinate [cytosol]. Transport of succinate, extracellular (EC 2.A.56.-.-), encoded by CP036170_1_686.
- Succinate [cytosol] + H+ [extracellular space] -> H+ [cytosol] + Succinate [extracellular space]. succinate transport out via proton antiport (periplasm), encoded by CP036170_1_686.
- H+ + Succinyl-CoA + Itaconate <-> Succinate + Itaconyl-CoA in the cytosol. Succinyl-CoA:citramalate CoA-transferase (EC 2.8.3.22), no gene assigned.
- Oxalate + Formyl-CoA <-> Formate + Oxalyl-CoA in the cytosol. formyl-CoA:oxalate CoA-transferase (EC 2.8.3.16), no gene assigned.
- H+ [extracellular space] + L-Inositol [extracellular space] <-> H+ [cytosol] + L-Inositol [cytosol]. Myo-inositol transporter 1, encoded by CP036170_1_1231 or CP036170_1_1625 or CP036170_1_405 or CP036170_1_663 or CP036170_1_664 or CP036170_1_775 or CP036170_1_910.
- Na+ [extracellular space] + L-Inositol [extracellular space] <-> Na+ [cytosol] + L-Inositol [cytosol]. Na+/myo-inositol symporter (periplasm), encoded by CP036170_1_1231 or CP036170_1_1625 or CP036170_1_405 or CP036170_1_663 or CP036170_1_664 or CP036170_1_775 or CP036170_1_910.
- H+ [cytosol] + K+ [extracellular space] <-> H+ [extracellular space] + K+ [cytosol]. potassium irreversible transport via proton symporter (EC 2.A.37.-.-), encoded by CP036170_1_1478 or CP036170_1_74 or CP036170_1_869 or CP036170_1_96.
- H2O [cytosol] + ATP [cytosol] + Na+ [cytosol] -> Phosphate [cytosol] + H+ [cytosol] + ADP [cytosol] + Na+ [extracellular space]. Na(+)-transporting ATPase (EC 3.6.3.7, 7.2.2.1, 7.2.2.3), encoded by CP036170_1_1184 or CP036170_1_1712 or CP036170_1_1716 or CP036170_1_205 or CP036170_1_3149 or CP036170_1_3150 or CP036170_1_3153 or CP036170_1_879 or CP036170_1_884 or CP036170_1_951.
- H2O [cytosol] + ATP [cytosol] + PPi [extracellular space] -> PPi [cytosol] + Phosphate [cytosol] + H+ [cytosol] + ADP [cytosol]. diphosphate transport in via ABC system, encoded by CP036170_1_205.
- H+ [extracellular space] + L-Rhamnose [extracellular space] <-> H+ [cytosol] + L-Rhamnose [cytosol]. L-rhamnose transport via proton symport, encoded by CP036170_1_1655 or CP036170_1_1656 or CP036170_1_2188 or CP036170_1_2189 or CP036170_1_594 or CP036170_1_595 or CP036170_1_915 or CP036170_1_916.
- H+ [extracellular space] + L-Tryptophan [extracellular space] <-> H+ [cytosol] + L-Tryptophan [cytosol]. L-tryptophan transport in via proton symport (EC 2.A.3.1.-), encoded by CP036170_1_3224.
- H+ [extracellular space] + Xanthosine [extracellular space] <-> H+ [cytosol] + Xanthosine [cytosol]. Xanthosine transport via proton symport, encoded by CP036170_1_1231 or CP036170_1_1625 or CP036170_1_405 or CP036170_1_664 or CP036170_1_775 or CP036170_1_910.
- H+ [extracellular space] + L-Fucose [extracellular space] <-> H+ [cytosol] + L-Fucose [cytosol]. L-fucose transport via proton symport, encoded by CP036170_1_1231 or CP036170_1_1625 or CP036170_1_1920 or CP036170_1_1922 or CP036170_1_2338 or CP036170_1_405 or CP036170_1_664 or CP036170_1_775 or CP036170_1_910.
- H2O [cytosol] + ATP [cytosol] + L-Alanine [extracellular space] -> Phosphate [cytosol] + H+ [cytosol] + ADP [cytosol] + L-Alanine [cytosol]. L-alanine transport via ABC system (periplasm) (EC 3.6.3.22), encoded by CP036170_1_1372 or CP036170_1_1892 or CP036170_1_2716 or CP036170_1_2828 or CP036170_1_474.
- H+ [extracellular space] + D-Lactate [extracellular space] <-> H+ [cytosol] + D-Lactate [cytosol]. D-lactate transport via proton symport (periplasm), encoded by CP036170_1_428 or CP036170_1_429.
- H+ [extracellular space] + D-Lactate [periplasm] <-> H+ [cytosol] + D-Lactate [cytosol]. transport of d-lactate [extraorganism-cytosol](secondary symport), encoded by CP036170_1_428 or CP036170_1_429.
- Phosphoenolpyruvate [cytosol] + D-Fructose [extracellular space] -> Pyruvate [cytosol] + D-fructose-6-phosphate [cytosol]. Fructose transport via PEP:Pyr PTS (f6p generating) (periplasm), encoded by CP036170_1_2370 or CP036170_1_2392 or CP036170_1_2394.
- H+ [extracellular space] + D-Galactonate [extracellular space] <-> H+ [cytosol] + D-Galactonate [cytosol]. D-galactonate transport via proton symport (periplasm), encoded by CP036170_1_686 or CP036170_1_688.
- H2O [cytosol] + ATP [cytosol] + Hg2+ [cytosol] -> Phosphate [cytosol] + H+ [cytosol] + ADP [cytosol] + Hg2+ [extracellular space]. Mercury (Hg+2) ABC transporter (periplasm), encoded by CP036170_1_2129 or CP036170_1_2131 or CP036170_1_2639.
- H2O [cytosol] + ATP [cytosol] + K+ [extracellular space] -> Phosphate [cytosol] + H+ [cytosol] + ADP [cytosol] + K+ [cytosol]. K(+)-importing ATPase (EC 3.6.3.10, 3.6.3.12, 7.2.2.d), encoded by CP036170_1_1184 or CP036170_1_1712 or CP036170_1_1716 or CP036170_1_3187 or CP036170_1_3188.
- H2O [cytosol] + ATP [cytosol] + Maltotetraose [extracellular space] -> Phosphate [cytosol] + H+ [cytosol] + ADP [cytosol] + Maltotetraose [cytosol]. maltotetraose transport via ABC system (periplasm) (EC 3.6.3.18, 7.5.2.1), encoded by CP036170_1_1465 or CP036170_1_2753 or CP036170_1_730 or CP036170_1_731 or CP036170_1_975.
- H2O [cytosol] + ATP [cytosol] + Mg [extracellular space] -> Phosphate [cytosol] + H+ [cytosol] + ADP [cytosol] + Mg [cytosol]. Mg2+-importing ATPase (EC 3.6.3.2, 7.2.2.m), encoded by CP036170_1_1184 or CP036170_1_1712 or CP036170_1_1716.
- H2O [cytosol] + ATP [cytosol] + Pb [cytosol] -> Phosphate [cytosol] + H+ [cytosol] + ADP [cytosol] + Pb [extracellular space]. Lead (Pb+2) ABC transporter, encoded by CP036170_1_2129 or CP036170_1_2131 or CP036170_1_2639 or CP036170_1_831.
- H2O [cytosol] + ATP [cytosol] + K+ [extracellular space] -> Phosphate [cytosol] + ADP [cytosol] + H+ [extracellular space] + K+ [cytosol]. H+/K+ gastric/non-gastric P-ATPase and ABC ATPase, encoded by CP036170_1_1184 or CP036170_1_1712 or CP036170_1_1716 or CP036170_1_3187 or CP036170_1_3188.
- H2O [cytosol] + ATP [cytosol] + Na+ [cytosol] + K+ [extracellular space] -> Phosphate [cytosol] + H+ [cytosol] + ADP [cytosol] + Na+ [extracellular space] + K+ [cytosol]. Na+/K+-exchanging ATPase, encoded by CP036170_1_1184 or CP036170_1_1712 or CP036170_1_1716 or CP036170_1_3187 or CP036170_1_3188.
- Na+ [extracellular space] + K+ [cytosol] <-> Na+ [cytosol] + K+ [extracellular space]. potassium sodium antiporter, encoded by CP036170_1_1478 or CP036170_1_74 or CP036170_1_869 or CP036170_1_96.
- H2O [cytosol] + ATP [cytosol] + D-Arabinose [extracellular space] -> Phosphate [cytosol] + H+ [cytosol] + ADP [cytosol] + D-Arabinose [cytosol]. L-arabinose transport via ABC system, encoded by CP036170_1_1231 or CP036170_1_1465 or CP036170_1_1625 or CP036170_1_405 or CP036170_1_664 or CP036170_1_731 or CP036170_1_775 or CP036170_1_910.
- H2O [cytosol] + ATP [cytosol] + L-Serine [extracellular space] -> Phosphate [cytosol] + H+ [cytosol] + ADP [cytosol] + L-Serine [cytosol]. ATP phosphohydrolase (polar-amino-acid-importing) (EC 3.6.3.21), encoded by CP036170_1_1372 or CP036170_1_1892 or CP036170_1_2716 or CP036170_1_2828 or CP036170_1_474.
- H2O [cytosol] + ATP [cytosol] + Maltodextrin [extracellular space] -> Phosphate [cytosol] + H+ [cytosol] + ADP [cytosol] + Maltodextrin [cytosol]. rxn11140, encoded by CP036170_1_1465 or CP036170_1_2753 or CP036170_1_730 or CP036170_1_731 or CP036170_1_975.
- PPi [cytosol] + 3 H+ [cytosol] -> 3 H+ [extracellular space] + PPi [extracellular space]. phosphate ABC transporter permease protein, encoded by CP036170_1_205.
- H+ [extracellular space] + L-Lactate [periplasm] <-> H+ [cytosol] + L-Lactate [cytosol]. transport of lactate [extraorganism-cytosol](secondary symport), encoded by CP036170_1_428 or CP036170_1_429.
- H+ [extracellular space] + L-Lactate [extracellular space] <-> H+ [cytosol] + L-Lactate [cytosol]. L-lactate reversible transport via proton symport, encoded by CP036170_1_428 or CP036170_1_429.
- L-Lactate [cytosol] + H+ [extracellular space] -> H+ [cytosol] + L-Lactate [extracellular space]. L-lactate transport out via proton antiport, encoded by CP036170_1_428 or CP036170_1_429.
- H+ [extracellular space] + Fumarate [periplasm] <-> H+ [cytosol] + Fumarate [cytosol]. transport of fumarate [extraorganism-cytosol](secondary symport), encoded by CP036170_1_686.
- 2 H+ [extracellular space] + Fumarate [extracellular space] <-> 2 H+ [cytosol] + Fumarate [cytosol]. Transport of dicarboxylates, extracellular (EC 2.A.56.-.-), encoded by CP036170_1_686.
- Fumarate [cytosol] + H+ [extracellular space] -> H+ [cytosol] + Fumarate [extracellular space]. FUMt3, encoded by CP036170_1_686.
- Fumarate + 2-Demethylmenaquinol 8 -> Succinate + 2-Demethylmenaquinone 8 in the cytosol. fumarate reductase (EC 1.3.5.1), no gene assigned.
- 3 Fumarate + ProtoporphyrinogenIX -> 3 Succinate + Protoporphyrin in the cytosol. protoporphyrinogen oxidase (anaerobic) (EC 1.3.3.4), no gene assigned.
- 3 Menaquinone 8 + ProtoporphyrinogenIX <-> 3 Menaquinol 8 + Protoporphyrin in the cytosol. protoporphyrinogen oxidase anaerobic, no gene assigned.
- H+ [extracellular space] + Benzoate [extracellular space] <-> H+ [cytosol] + Benzoate [cytosol]. transport of benzoate [periplasm-cytosol](secondary symport) irreversible, encoded by CP036170_1_2800.
- H+ [extracellular space] + L-Tyrosine [periplasm] <-> H+ [cytosol] + L-Tyrosine [cytosol]. transport of l-tyrosine [extraorganism-cytosol](secondary symport), encoded by CP036170_1_1406 or CP036170_1_428 or CP036170_1_429.
- H+ [extracellular space] + L-Tyrosine [extracellular space] <-> H+ [cytosol] + L-Tyrosine [cytosol]. TYRt6 (EC 2.A.3.1.-), encoded by CP036170_1_1406 or CP036170_1_428 or CP036170_1_429.
- L-Tyrosine [cytosol] + H+ [extracellular space] -> H+ [cytosol] + L-Tyrosine [extracellular space]. L-tyrosine transport in via proton antiport (vacuolar), encoded by CP036170_1_1406 or CP036170_1_428 or CP036170_1_429.
- H+ [extracellular space] + Taurine [extracellular space] <-> H+ [cytosol] + Taurine [cytosol]. Taurine transport via proton symport, encoded by CP036170_1_686.
- 2 H+ [extracellular space] + Itaconate [extracellular space] <-> 2 H+ [cytosol] + Itaconate [cytosol]. Itaconate transport via proton symport, encoded by CP036170_1_686.
- H+ [cytosol] + NADH [cytosol] + 2 Na+ [cytosol] + Ubiquinone-8 [cytosol] -> NAD [cytosol] + 2 Na+ [extracellular space] + Ubiquinol-8 [cytosol]. NADH-Ubiquinone Oxidoreductase (Na+ translocating), encoded by CP036170_1_1478 or CP036170_1_1564 or CP036170_1_1702 or CP036170_1_1977 or CP036170_1_199 or CP036170_1_2720 or CP036170_1_3063 or CP036170_1_3523 or CP036170_1_428 or CP036170_1_429 or CP036170_1_686 or CP036170_1_74 or CP036170_1_869 or CP036170_1_96.
- H2O [cytosol] + ATP [cytosol] + GABA [extracellular space] -> Phosphate [cytosol] + H+ [cytosol] + ADP [cytosol] + GABA [cytosol]. 4-Aminobutyrate transport via ABC system, encoded by CP036170_1_730 or CP036170_1_731 or CP036170_1_975.
- H+ [extracellular space] + GABA [extracellular space] <-> H+ [cytosol] + GABA [cytosol]. Proline-specific permease, no gene assigned.
- H2O [cytosol] + ATP [cytosol] + D-Mannose [extracellular space] -> Phosphate [cytosol] + H+ [cytosol] + ADP [cytosol] + D-Mannose [cytosol]. D-mannose transport via ABC system, encoded by CP036170_1_1465 or CP036170_1_472 or CP036170_1_730 or CP036170_1_731 or CP036170_1_975.
- H2O [cytosol] + ATP [cytosol] + D-Mannitol [extracellular space] -> Phosphate [cytosol] + H+ [cytosol] + ADP [cytosol] + D-Mannitol [cytosol]. D-mannitol transport via ABC system, encoded by CP036170_1_1465 or CP036170_1_2753 or CP036170_1_730 or CP036170_1_731 or CP036170_1_975.
- H+ [cytosol] + Chenodiol [cytosol] <-> H+ [extracellular space] + Chenodiol [extracellular space]. Chenodeoxycholate transporter, encoded by CP036170_1_1386.
- H+ [cytosol] + Deoxycholate [cytosol] <-> H+ [extracellular space] + Deoxycholate [extracellular space]. Deoxycholate transporter, encoded by CP036170_1_1386 or CP036170_1_257.
- H+ [cytosol] + Cholate [cytosol] <-> H+ [extracellular space] + Cholate [extracellular space]. Cholate transporter, encoded by CP036170_1_1386.
- H2O [cytosol] + ATP [cytosol] + Folate [extracellular space] -> Phosphate [cytosol] + H+ [cytosol] + ADP [cytosol] + Folate [cytosol]. folate ABC transporter, encoded by CP036170_1_207 or CP036170_1_208 or CP036170_1_209.
- H+ [cytosol] + Lithocholate [cytosol] <-> H+ [extracellular space] + Lithocholate [extracellular space]. Lithocholate transporter, encoded by CP036170_1_1386.
- H2O [extracellular space] <-> H2O [cytosol]. H2Ot5, no gene assigned.
- NH3 [extracellular space] <-> NH3 [cytosol]. Ammonia transport via diffusion, no gene assigned.
- CO2 [extracellular space] <-> CO2 [cytosol]. CO2 transporter via diffusion, no gene assigned.
- O2 [extracellular space] <-> O2 [cytosol]. O2 transport via diffusion, no gene assigned.
- H+ [extracellular space] + Propionate [extracellular space] <-> H+ [cytosol] + Propionate [cytosol]. propionate transp or t in via proton symp or t (EC 2.A.20.-.-), no gene assigned.
- Urea [extracellular space] <-> Urea [cytosol]. Urea transport via facilitate diffusion, no gene assigned.
- (R)-1,2-Propanediol [cytosol] <-> (R)-1,2-Propanediol [extracellular space]. (R)-Propane-1,2-diol transport via diffusion (extracellular to periplasm), no gene assigned.
- 1,2-Propanediol [cytosol] <-> 1,2-Propanediol [extracellular space]. (S)-Propane-1,2-diol transport via diffusion (extracellular to periplasm), no gene assigned.
- Acetaldehyde [cytosol] <-> Acetaldehyde [extracellular space]. acetaldehyde transport via diffusion (extracellular to periplasm), no gene assigned.
- HCN [cytosol] <-> HCN [extracellular space]. Cyanide transport via diffusion (extracellular to periplasm), no gene assigned.
- DMSO [cytosol] <-> DMSO [extracellular space]. Dimethyl sulfoxide transport via diffusion (extracellular to periplasm), no gene assigned.
- Methyl sulfide [cytosol] <-> Methyl sulfide [extracellular space]. Dimethyl sulfide transport via diffusion (extracellular to periplasm), no gene assigned.
- Ethanol [cytosol] <-> Ethanol [extracellular space]. ethanol transport via diffusion (extracellular to periplasm), no gene assigned.
- Formaldehyde [cytosol] <-> Formaldehyde [extracellular space]. formaldehyde transport via diffusion (extracellular to periplasm), no gene assigned.
- D-Glyceraldehyde [cytosol] <-> D-Glyceraldehyde [extracellular space]. Glyceraldehyde transport via diffusion (extracellular to periplasm), no gene assigned.
- H2O2 [cytosol] <-> H2O2 [extracellular space]. hydrogen peroxide transport via diffusion (external), no gene assigned.
- H+ [cytosol] + H2S [cytosol] <-> H+ [extracellular space] + H2S [extracellular space]. h2s transport (periplasm), no gene assigned.
- H2 [cytosol] <-> H2 [extracellular space]. hydrogen transport via diffusion (extracellular to periplasm), no gene assigned.
- indol [cytosol] <-> indol [extracellular space]. Indole transport via diffusion (extracellular to periplasm), no gene assigned.
- Molybdate [cytosol] <-> Molybdate [extracellular space]. molybdate transport via diffusion (extracellular to periplasm), no gene assigned.
- Nitrous oxide [cytosol] <-> Nitrous oxide [extracellular space]. nitrious oxide transport via diffusion (extracellular to periplasm), no gene assigned.
- NO [cytosol] <-> NO [extracellular space]. nitric oxide transport via diffusion (extracellular to periplasm), no gene assigned.
- Propanal [cytosol] <-> Propanal [extracellular space]. propanal transport via diffusion (extracellular to periplasm), no gene assigned.
- (CH3)3NO [cytosol] <-> (CH3)3NO [extracellular space]. Trimethylamine N-oxide transport via diffusion (extracellular to periplasm), no gene assigned.
- MTTL [extracellular space] <-> MTTL [cytosol]. Methanethiol Transport, no gene assigned.
- Methane [extracellular space] <-> Methane [cytosol]. Methane Transport, no gene assigned.
- H+ [extracellular space] + CO [cytosol] <-> H+ [cytosol] + CO [extracellular space]. CO transporter via diffusion, no gene assigned.
- Methanol [extracellular space] <-> Methanol [cytosol]. Methanol diffusion, no gene assigned.
- N2 [extracellular space] <-> N2 [cytosol]. Nitrogen exchange, diffusion, no gene assigned.
- hn [extracellular space] <-> hn [cytosol]. Ex16, no gene assigned.
- n-Butanol [cytosol] <-> n-Butanol [extracellular space]. TrnRxn_cpd03662, no gene assigned.
- Acetone [cytosol] <-> Acetone [extracellular space]. Acetone diffusion, no gene assigned.
- 1,3-Propanediol [cytosol] <-> 1,3-Propanediol [extracellular space]. rxn90023_c0, no gene assigned.
- Skatole [extracellular space] <-> Skatole [cytosol]. skatole diffusion, no gene assigned.
- H+ [extracellular space] + Butyrate [extracellular space] <-> H+ [cytosol] + Butyrate [cytosol]. Butyrate transport via proton symport, reversible, no gene assigned.
- ATP + Dephospho-CoA -> H+ + ADP + CoA in the cytosol. ATP:dephospho-CoA 3'-phosphotransferase (EC 2.7.1.24), no gene assigned.
- H+ + H2CO3 <-> H2O + CO2 in the cytosol. carbonate hydro-lyase (carbon-dioxide-forming) (EC 4.2.1.1), no gene assigned.
- UTP + Glucose-1-phosphate <-> PPi + UDP-glucose in the cytosol. UTP:alpha-D-glucose-1-phosphate uridylyltransferase (EC 2.7.7.64, 2.7.7.9), no gene assigned.
- UDP-N-acetylglucosamine <-> UDP-N-acetyl-D-mannosamine in the cytosol. UDP-N-acetyl-D-glucosamine 2-epimerase (EC 5.1.3.14), no gene assigned.
- ATP + ribose-5-phosphate -> H+ + AMP + PRPP in the cytosol. ATP:D-ribose-5-phosphate diphosphotransferase (EC 2.7.6.1), no gene assigned.
- H2O + IMP <-> FAICAR in the cytosol. IMP 1,2-hydrolase (decyclizing) (EC 2.1.2.3, 3.5.4.10), no gene assigned.
- 10-Formyltetrahydrofolate + AICAR <-> Tetrahydrofolate + FAICAR in the cytosol. 10-Formyltetrahydrofolate:5'-phosphoribosyl-5-amino-4-imidazolecarboxamide formyltransferase (EC 2.1.2.3), no gene assigned.
- NAD + CoA + 4MOP -> CO2 + NADH + Isovaleryl-CoA in the cytosol. 4-methyl-2-oxopentanoate:NAD+ oxidoreductase (CoA-mehtylpropanoylating) (EC 1.2.1.25), no gene assigned.
- 17 H+ + 12 NADPH + 6 Malonyl-CoA + Isovaleryl-CoA -> 5 H2O + 6 CO2 + 12 NADP + 7 CoA + fa11 in the cytosol. b-ketoacyl synthetase (Iso-C17:0), no gene assigned.
- ATP + CoA + fa11 -> PPi + AMP + fa11coa in the cytosol. FACOAL170(ISO) (EC 6.2.1.2, 6.2.1.3), no gene assigned.
- Chorismate <-> Isochorismate in the cytosol. Chorismate hydroxymutase (EC 5.4.4.2, 5.4.99.6), no gene assigned.